# Glyoxylate and dicarboxylate metabolism - Clostridium acetobutylicum DSM 1731
KEGG pathway cae00630
Organism: Clostridium acetobutylicum DSM 1731 (Prokaryotes > Bacteria > Clostridia > Clostridium)
The steps and any description are KEGG's general ones. This genome's genes are matched to them by orthology.
Class: Metabolism > Carbohydrate metabolism

Reactions:
- Acetyl-CoA => Acetoacetyl-CoA. 2 Acetyl-CoA <=> CoA + Acetoacetyl-CoA (R00238, EC 2.3.1.9). Catalysed by acetyl-CoA C-acetyltransferase: SMB_G2909, thil (SMB_P077).
- 2-Phosphoglycolate => Glycolate. 2-Phosphoglycolate + H2O <=> Glycolate + Orthophosphate (R01334, EC 3.1.3.18). Catalysed by phosphoglycolate phosphatase: gph (SMB_G0426), SMB_G2531.
- Glycine => L-Serine. 5,10-Methylenetetrahydrofolate + Glycine + H2O <=> Tetrahydrofolate + L-Serine (R00945, EC 2.1.2.1). Catalysed by glycine hydroxymethyltransferase: glyA (SMB_G2297).
- Hydroxypyruvate => D-Glycerate. D-Glycerate + NAD+ <=> Hydroxypyruvate + NADH + H+ (R01388, EC 1.1.1.29). Catalysed by glycerate dehydrogenase: SMB_G2981.
- Citrate <=> cis-Aconitate. Citrate <=> cis-Aconitate + H2O (R01325, EC 4.2.1.3). Catalysed by aconitate hydratase A / 2-methylisocitrate dehydratase: leuC1 (SMB_G0988).
- cis-Aconitate <=> Isocitrate. Isocitrate <=> cis-Aconitate + H2O (R01900, EC 4.2.1.3). Catalysed by aconitate hydratase A / 2-methylisocitrate dehydratase: leuC1.
- Glycolate <=> Glyoxylate. Glycolate + NAD+ <=> Glyoxylate + NADH + H+ (R00717, EC 1.1.1.29). Catalysed by glycerate dehydrogenase: SMB_G2981.
- L-Glutamate => L-Glutamine. ATP + L-Glutamate + Ammonia <=> ADP + Orthophosphate + L-Glutamine (R00253, EC 6.3.1.2). Catalysed by glutamine synthetase: glnA (SMB_G2693).
- D-Glycerate => 2-Phospho-D-glycerate. D-Glycerate + ATP <=> 2-Phospho-D-glycerate + ADP (R08572, EC 2.7.1.165). Catalysed by glycerate 2-kinase: SMB_G2870.
- 4-Hydroxy-2-oxoglutarate <=> Pyruvate + Glyoxylate (R00470, EC 4.1.3.42). Catalysed by 2-dehydro-3-deoxyphosphogluconate aldolase / (4S)-4-hydroxy-2-oxoglutarate aldolase: kdgA (SMB_G0402), SMB_G3009.
